One subsystem of Path2Models BMID000000140333, a genome-scale metabolic model of Phycisphaera mikurensis (strain NBRC 102666 / KCTC 22515 / FYK2301M01): 3 reactions and 1 gene.
The model assigns no subsystems; reactions are grouped by the KEGG pathway of their KEGG reaction, so a group may be only a fragment of its pathway. Arrows are two-way because the pipeline did not curate directions.

reaction | equation | compartment | EC | gene rule | PMID
R08042 | H2O + 2-hydroxylamino-4,6-dinitrotoluene + 2 NAD(+) <-> 2 H(+) + 2 NADH(2-) + 2,4,6-trinitrotoluene | intracellular | 1.-.-.- | PSMK_24480 | -
R08017 | 2 H(+) + 2 NADH(2-) + 2,4,6-trinitrotoluene <-> 4-hydroxylamino-2,6-dinitrotoluene + H2O + 2 NAD(+) | intracellular | 1.-.-.- | PSMK_24480 | -
R08014 | 2 H(+) + 2,4,6-trinitrotoluene + 2 NADPH <-> 4-hydroxylamino-2,6-dinitrotoluene + H2O + 2 NADP(+) | intracellular | 1.-.-.-, 1.7.1.- | PSMK_24480 | -

Subsystem: Nitrotoluene degradation